160 (SBRG/bigg_models): Purine and Pyrimidine Biosynthesis
Organism: an organism or community that the file does not name
26 reactions and 22 genes.

- 5-amino-1-(5-phospho-D-ribosyl)imidazole-4-carboxylate ⇌ 5-phosphoribosyl-5-carboxyaminoimidazole in the cytosol. Phosphoribosylaminoimidazole carboxylase (mutase rxn) (EC 5.4.99.18), encoded by SBO_0420.
- L-Aspartate + Carbamoyl phosphate → Phosphate + N-Carbamoyl-L-aspartate + H+ in the cytosol. Aspartate carbamoyltransferase (EC 2.1.3.2), encoded by (SBO_4202 and SBO_4201) or SBO_4201.
- H2O + (S)-Dihydroorotate ⇌ N-Carbamoyl-L-aspartate + H+ in the cytosol. Dihydroorotase (EC 3.5.2.3), encoded by SBO_2002.
- H2O + UTP + L-Glutamine + ATP → Phosphate + ADP + L-Glutamate + 2 H+ + CTP in the cytosol. CTP synthase (glutamine) (EC 6.3.4.2), encoded by SBO_2661.
- Ubiquinone-8 + (S)-Dihydroorotate → Ubiquinol-8 + Orotate in the cytosol. Dihydoorotic acid dehydrogenase (quinone8), encoded by SBO_2286.
- Diphosphate + Orotidine 5'-phosphate ⇌ 5-Phospho-alpha-D-ribose 1-diphosphate + Orotate in the cytosol. Orotate phosphoribosyltransferase (EC 2.4.2.10), encoded by SBO_3644.
- H2O + 5-Phospho-alpha-D-ribose 1-diphosphate + L-Glutamine → L-Glutamate + Diphosphate + 5-Phospho-beta-D-ribosylamine in the cytosol. Glutamine phosphoribosyldiphosphate amidotransferase (EC 2.4.2.14), encoded by SBO_2349.
- 5-Phospho-beta-D-ribosylamine + Glycine + ATP ⇌ Phosphate + ADP + N1-(5-Phospho-D-ribosyl)glycinamide + H+ in the cytosol. Phosphoribosylglycinamide synthase (EC 6.3.4.13), encoded by SBO_4026.
- 10-Formyltetrahydrofolate + N1-(5-Phospho-D-ribosyl)glycinamide ⇌ 5,6,7,8-Tetrahydrofolate + H+ + N2-Formyl-N1-(5-phospho-D-ribosyl)glycinamide in the cytosol. Phosphoribosylglycinamide formyltransferase (EC 2.1.2.2), encoded by SBO_2521.
- H2O + ATP + L-Glutamine + N2-Formyl-N1-(5-phospho-D-ribosyl)glycinamide → Phosphate + 2-(Formamido)-N1-(5-phospho-D-ribosyl)acetamidine + L-Glutamate + H+ + ADP in the cytosol. Phosphoribosylformylglycinamidine synthase (EC 6.3.5.3), encoded by SBO_2585.
- 2-(Formamido)-N1-(5-phospho-D-ribosyl)acetamidine + ATP → Phosphate + ADP + 5-amino-1-(5-phospho-D-ribosyl)imidazole + 2 H+ in the cytosol. Phosphoribosylaminoimidazole synthase (EC 6.3.3.1), encoded by SBO_2520.
- ATP + 5-amino-1-(5-phospho-D-ribosyl)imidazole + Bicarbonate → Phosphate + 5-phosphoribosyl-5-carboxyaminoimidazole + H+ + ADP in the cytosol. Phosphoribosylaminoimidazole carboxylase (EC 6.3.4.18), encoded by SBO_0421.
- 5-Amino-1-(5-Phospho-D-ribosyl)imidazole-4-carboxamide + 10-Formyltetrahydrofolate ⇌ 5-Formamido-1-(5-phospho-D-ribosyl)imidazole-4-carboxamide + 5,6,7,8-Tetrahydrofolate in the cytosol. Phosphoribosylaminoimidazolecarboxamide formyltransferase (EC 2.1.2.3), encoded by SBO_4027.
- IMP + H2O ⇌ 5-Formamido-1-(5-phospho-D-ribosyl)imidazole-4-carboxamide in the cytosol. IMP cyclohydrolase (EC 2.1.2.3, 3.5.4.10), encoded by SBO_4027.
- Formate + N1-(5-Phospho-D-ribosyl)glycinamide + ATP → Phosphate + ADP + N2-Formyl-N1-(5-phospho-D-ribosyl)glycinamide + H+ in the cytosol. GAR transformylase-T (EC 2.1.2, 2.1.2.-), encoded by SBO_1157.
- (S)-Dihydroorotate + Menaquinone 8 → Orotate + Menaquinol 8 in the cytosol. Dihydroorotic acid (menaquinone-8), encoded by SBO_2286.
- H+ + Orotidine 5'-phosphate → UMP + CO2 in the cytosol. Orotidine-5'-phosphate decarboxylase (EC 4.1.1.23), encoded by SBO_1783.
- 5-amino-1-(5-phospho-D-ribosyl)imidazole-4-carboxylate + L-Aspartate + ATP → ADP + Phosphate + (S)-2-[5-Amino-1-(5-phospho-D-ribosyl)imidazole-4-carboxamido]succinate + H+ in the cytosol. Phosphoribosylaminoimidazolesuccinocarboxamide synthase (EC 6.3.2.6), encoded by SBO_2493.
- (S)-2-[5-Amino-1-(5-phospho-D-ribosyl)imidazole-4-carboxamido]succinate ⇌ Fumarate + 5-Amino-1-(5-Phospho-D-ribosyl)imidazole-4-carboxamide in the cytosol. Adenylosuccinate lyase (EC 4.3.2.2), encoded by SBO_1908.
- N6-(1,2-Dicarboxyethyl)-AMP ⇌ AMP + Fumarate in the cytosol. Adenylsuccinate lyase (EC 4.3.2.2), encoded by SBO_1908.
- Fumarate + (S)-Dihydroorotate → Succinate + Orotate in the cytosol. Fumarate dependent DHORD (EC 1.3.98.1), no gene assigned.
- 5-amino-1-(5-phospho-D-ribosyl)imidazole-4-carboxylate + ATP + L-Aspartate ⇌ Phosphate + (S)-2-[5-Amino-1-(5-phospho-D-ribosyl)imidazole-4-carboxamido]succinate + ADP + H+ in the cytosol. PRASCS, encoded by SBO_2493.
- IMP + GTP + L-Aspartate → Phosphate + 2 H+ + N6-(1,2-Dicarboxyethyl)-AMP + GDP in the cytosol. Adenylosuccinate synthase (EC 6.3.4.4), encoded by SBO_4279.
- GMP + NADPH + 2 H+ → IMP + Ammonium + NADP+ in the cytosol. GMP reductase (EC 1.7.1.7), encoded by SBO_0092.
- IMP + H2O + NAD+ → NADH + Xanthosine 5'-phosphate + H+ in the cytosol. IMP dehydrogenase (EC 1.1.1.205), encoded by SBO_2532.
- H2O + ATP + Xanthosine 5'-phosphate + L-Glutamine → AMP + GMP + L-Glutamate + 2 H+ + Diphosphate in the cytosol. GMP synthase (EC 6.3.5.2), encoded by SBO_2531.